Reactions with no subsystem in an organism or community that the file does not name (part 7 of 10)
Subsystem of allWorkspace (diCenzo-Lab/011_2023_Soybean_FBA), a genome-scale metabolic model of an organism or community that the file does not name. It holds 1365 reactions and 5133 genes.

827. Leave R HISTPRATPHYD-RXN p (Leave_MNXR146121_p)
   Leave_PHOSPHORIBOSYL-ATP + Leave_WATER → Leave_PHOSPHORIBOSYL-AMP + Leave_PPI + 2 Leave_PROTON  (compartment p)
   Genes: Leave_GN7V-66652 or Leave_GN7V-54618

828. Leave R ISPH2-RXN-NADP p (Leave_ISPH2-RXN-NADP_p)
   Leave_HYDROXY-METHYL-BUTENYL-DIP + Leave_NADPH + Leave_PROTON → Leave_DELTA3-ISOPENTENYL-PP + Leave_NADP + Leave_WATER  (compartment p)
   Genes: Leave_GN7V-51486 or Leave_GN7V-58447

829. Leave R Linoleoyl-ACP-hydrolase p (Leave_Linoleoyl-ACP-hydrolase_p)
   Leave_Linoleoyl-ACPs + Leave_WATER → Leave_ACP + Leave LINOLEIC ACID + Leave_PROTON  (compartment p)

830. Leave R L-ASCORBATE-PEROXIDASE-RXN p (Leave_L-ASCORBATE-PEROXIDASE-RXN_p)
   Leave_ASCORBATE + Leave_HYDROGEN-PEROXIDE + Leave_PROTON → Leave_L-DEHYDRO-ASCORBATE + 2 Leave_WATER  (compartment p)
   Genes: Leave_GN7V-59729 or Leave_GN7V-41364

831. Leave R 1.8.5.1-RXN p (Leave_MNXR138490_p)
   2 Leave_GLUTATHIONE + Leave_L-DEHYDRO-ASCORBATE → Leave_ASCORBATE + Leave_OXIDIZED-GLUTATHIONE + Leave_PROTON  (compartment p)
   Genes: Leave_GN7V-48942 or Leave_GN7V-52337 or Leave_GN7V-63623 or Leave_GN7V-64803 or Leave_GN7V-65178 or Leave_GN7V-65483 or Leave_GN7V-65850 or Leave_GN7V-65899 or Leave_GN7V-66048 or Leave_GN7V-66098 or Leave_GN7V-66117 or Leave_GN7V-66372 or Leave_GN7V-66404 or Leave_GN7V-66953 or Leave_GN7V-67173 or Leave_GN7V-63573

832. Leave R RXN-3521 p (Leave_MNXR139712_p)
   2 Leave_ASCORBATE + Leave_HYDROGEN-PEROXIDE + 2 Leave_PROTON → 2 Leave_CPD-318 + 2 Leave_WATER  (compartment p)
   Genes: Leave_GN7V-64993 or Leave_GN7V-66229 or Leave_GN7V-66646 or Leave_GN7V-66899 or Leave_GN7V-67004 or Leave_GN7V-41364 or Leave_GN7V-41889 or Leave_GN7V-44035 or Leave_GN7V-46867 or Leave_GN7V-51371 or Leave_GN7V-51428 or Leave_GN7V-51969 or Leave_GN7V-53242 or Leave_GN7V-56637 or Leave_GN7V-57833 or Leave_GN7V-59729 or Leave_GN7V-61834 or Leave_GN7V-63811

833. Leave R RXN-3522 p (Leave_RXN-3522_p)
   2 Leave_CPD-318 + Leave_NADPH → 2 Leave_ASCORBATE + Leave_NADP + Leave_PROTON  (compartment p)
   Genes: Leave_GN7V-44811 or Leave_GN7V-50498

834. Leave R RXN-7984 p (Leave_MNXR151764_p)
   Leave_ASCORBATE + Leave_CPD1F-133 + Leave_PROTON → Leave_CPD1F-131 + Leave_L-DEHYDRO-ASCORBATE + Leave_WATER  (compartment p)
   Genes: Leave_GN7V-65985 or Leave_GN7V-66458 or Leave_GN7V-49579 or Leave_GN7V-62943

835. Leave R OHMETHYLBILANESYN-RXN p (Leave_MNXR100658_p)
   4 Leave_PORPHOBILINOGEN + Leave_WATER → 4 Leave_AMMONIUM + Leave_HYDROXYMETHYLBILANE  (compartment p)
   Genes: Leave_GN7V-49117 or Leave_GN7V-51835 or Leave_GN7V-60738 or Leave_GN7V-61748

836. Leave R GLUTAMINESYN-RXN p (Leave_MNXR100024_p)
   Leave_AMMONIUM + Leave_ATP + Leave_GLT → Leave_ADP + Leave_GLN + Leave_PROTON + Leave_Pi  (compartment p)
   Genes: Leave_GN7V-47920 or Leave_GN7V-50185 or Leave_GN7V-50283 or Leave_GN7V-53236 or Leave_GN7V-55666 or Leave_GN7V-56667 or Leave_GN7V-56833 or Leave_GN7V-56947 or Leave_GN7V-57534 or Leave_GN7V-60144 or Leave_GN7V-61211 or Leave_GN7V-61885 or Leave_GN7V-63540 or Leave_GN7V-63589

837. Leave R Linolenoyl-ACP-desaturase p (Leave_Linolenoyl-ACP-desaturase_p)
   Leave_Linoleoyl-ACPs + Leave_OXYGEN-MOLECULE + 2 Leave_PROTON + 2 Leave_Reduced-ferredoxins → Leave_Linolenoyl-ACPs + 2 Leave_Oxidized-ferredoxins + 2 Leave_WATER  (compartment p)

838. Leave R PSII-RXN p (Leave_PSII-RXN_p)
   2 Leave_PLASTOQUINONE + 4 Leave_Photon + 2 Leave_WATER → Leave_OXYGEN-MOLECULE + 2 Leave_PLASTOQUINOL-1  (compartment p)
   Genes: Leave_GN7V-64530 or Leave_GN7V-64663 or Leave_GN7V-64763 or Leave_GN7V-64770 or Leave_GN7V-64821 or Leave_GN7V-65222 or Leave_GN7V-65321 or Leave_GN7V-65447 or Leave_GN7V-65474 or Leave_GN7V-65535 or Leave_GN7V-65577 or Leave_GN7V-65621 or Leave_GN7V-65650 or Leave_GN7V-65834 or Leave_GN7V-67030 or Leave_GN7V-67033 or Leave_GN7V-67120 or Leave_GN7V-67225 or Leave_GN7V-67272 or Leave_GN7V-41723 or Leave_GN7V-44541 or Leave_GN7V-46422 or Leave_GN7V-50754 or Leave_GN7V-51367 or Leave_GN7V-54818 or Leave_GN7V-63928

839. Leave R Linoleoyl-ACP-desaturase p (Leave_Linoleoyl-ACP-desaturase_p)
   Leave_OXYGEN-MOLECULE + Leave_Oleoyl-ACPs + 2 Leave_PROTON + 2 Leave_Reduced-ferredoxins → Leave_Linoleoyl-ACPs + 2 Leave_Oxidized-ferredoxins + 2 Leave_WATER  (compartment p)

840. Leave R RXN-1827 p (Leave_RXN-1827_p)
   2 Leave_STARCH + Leave_WATER → Leave_MALTOSE  (compartment p)
   Genes: Leave_GN7V-63372 or Leave_GN7V-53388 or Leave_GN7V-45508 or Leave_GN7V-44862 or Leave_GN7V-47990 or Leave_GN7V-62110 or Leave_GN7V-55696 or Leave_GN7V-49369 or Leave_GN7V-49241 or Leave_GN7V-60751 or Leave_GN7V-48712 or Leave_GN7V-48357 or Leave_GN7V-47031 or Leave_GN7V-54259 or Leave_GN7V-54763 or Leave_GN7V-42020 or Leave_GN7V-53632 or Leave_GN7V-47243 or Leave_GN7V-58915

841. Leave R RXN-8991 p (Leave_MNXR100827_p)
   Leave_CPD-9451 + Leave_WATER → Leave_2-D-THREO-HYDROXY-3-CARBOXY-ISOCAPROATE  (compartment p)
   Genes: Leave_GN7V-58396 or Leave_GN7V-49640 or Leave_GN7V-53960 or Leave_GN7V-42494 or Leave_GN7V-53723 or Leave_GN7V-56522 or Leave_GN7V-62270

842. Leave R 3-ISOPROPYLMALDEHYDROG-RXN p (Leave_MNXR100878_p)
   Leave_2-D-THREO-HYDROXY-3-CARBOXY-ISOCAPROATE + Leave_NAD → Leave_CPD-7100 + Leave_NADH + Leave_PROTON  (compartment p)
   Genes: Leave_GN7V-52900 or Leave_GN7V-53162 or Leave_GN7V-61498

843. Leave R RXN-9657 p (Leave_MNXR122929_p)
   Leave_Crotonyl-ACPs + Leave_NADH + Leave_PROTON → Leave_Butanoyl-ACPs + Leave_NAD  (compartment p)
   Genes: Leave_GN7V-46389 or Leave_GN7V-45053 or Leave_GN7V-40755 or Leave_GN7V-51787

844. Leave R RXN-9516 p (Leave_MNXR149051_p)
   Leave_Butanoyl-ACPs + Leave_MALONYL-ACP + Leave_PROTON → Leave_3-oxo-hexanoyl-ACPs + Leave_ACP + Leave_CARBON-DIOXIDE  (compartment p)
   Genes: Leave_GN7V-56671 or Leave_GN7V-63542 or Leave_GN7V-67204

845. Leave R RXN-9518 p (Leave_MNXR122847_p)
   Leave_3-oxo-hexanoyl-ACPs + Leave_NADPH + Leave_PROTON → Leave_NADP + Leave_R-3-hydroxyhexanoyl-ACPs  (compartment p)

846. Leave R RXN-9520 p (Leave_MNXR122848_p)
   Leave_R-3-hydroxyhexanoyl-ACPs → Leave_Hex-2-enoyl-ACPs + Leave_WATER  (compartment p)

847. Leave R RXN-9658 p (Leave_MNXR149055_p)
   Leave_Hex-2-enoyl-ACPs + Leave_NADH + Leave_PROTON → Leave_Hexanoyl-ACPs + Leave_NAD  (compartment p)
   Genes: Leave_GN7V-46389 or Leave_GN7V-45053 or Leave_GN7V-40755 or Leave_GN7V-51787

848. Leave R RXN-9523 p (Leave_MNXR149061_p)
   Leave_Hexanoyl-ACPs + Leave_MALONYL-ACP + Leave_PROTON → Leave_3-Oxo-octanoyl-ACPs + Leave_ACP + Leave_CARBON-DIOXIDE  (compartment p)
   Genes: Leave_GN7V-56671 or Leave_GN7V-63542 or Leave_GN7V-67204

849. Leave R RXN-9524 p (Leave_MNXR152679_p)
   Leave_3-Oxo-octanoyl-ACPs + Leave_NADPH + Leave_PROTON → Leave_3-Hydroxy-octanoyl-ACPs + Leave_NADP  (compartment p)

850. Leave R 4.2.1.59-RXN p (Leave_MNXR152641_p)
   Leave_3-Hydroxy-octanoyl-ACPs → Leave_2-Octenoyl-ACPs + Leave_WATER  (compartment p)

851. Leave R RXN-9659 p (Leave_MNXR149065_p)
   Leave_2-Octenoyl-ACPs + Leave_NADH + Leave_PROTON → Leave_NAD + Leave_Octanoyl-ACPs  (compartment p)
   Genes: Leave_GN7V-46389 or Leave_GN7V-45053 or Leave_GN7V-40755 or Leave_GN7V-51787

852. Leave R RXN-9527 p (Leave_MNXR149071_p)
   Leave_MALONYL-ACP + Leave_Octanoyl-ACPs + Leave_PROTON → Leave_3-oxo-decanoyl-ACPs + Leave_ACP + Leave_CARBON-DIOXIDE  (compartment p)
   Genes: Leave_GN7V-56671 or Leave_GN7V-63542 or Leave_GN7V-67204

853. Leave R RXN-9528 p (Leave_MNXR152655_p)
   Leave_3-oxo-decanoyl-ACPs + Leave_NADPH + Leave_PROTON → Leave_Beta-hydroxydecanoyl-ACPs + Leave_NADP  (compartment p)

854. Leave R RXN-9655 p (Leave_MNXR122928_p)
   Leave_Beta-hydroxydecanoyl-ACPs → Leave_Trans-D2-decenoyl-ACPs + Leave_WATER  (compartment p)

855. Leave R RXN-9548 p (Leave_MNXR150165_p)
   Leave_Stearoyl-ACPs + Leave_WATER → Leave_ACP + Leave_PROTON + Leave STEARIC ACID  (compartment p)

856. Leave R N-ACETYLGLUTPREDUCT-RXN p (Leave_MNXR95530_p)
   Leave_N-ACETYL-GLUTAMYL-P + Leave_NADPH + Leave_PROTON → Leave_CPD-469 + Leave_NADP + Leave_Pi  (compartment p)
   Genes: Leave_GN7V-64592 or Leave_GN7V-65611 or Leave_GN7V-51427 or Leave_GN7V-51493

857. Leave R NADPH Dehydrogenase p (Leave_NADPH_Dehydrogenase_p)
   Leave_PLASTOQUINONE + 6 Leave_PROTON + 2 Leave_Reduced-ferredoxins → 2 Leave_Oxidized-ferredoxins + Leave_PLASTOQUINOL-1 + 4 Leave_Pumped-PROTON  (compartment p)

858. Leave R PLASTOQUINOL--PLASTOCYANIN-REDUCTASE-RXN p (Leave_MNXR116138_p)
   2 Leave_Oxidized-Plastocyanins + Leave_PLASTOQUINOL-1 + 2 Leave_PROTON → Leave_PLASTOQUINONE + 2 Leave_Plastocyanin-Reduced + 4 Leave_Pumped-PROTON  (compartment p)
   Genes: Leave_GN7V-65891 or Leave_GN7V-42326 or Leave_GN7V-42645

859. Leave R OROTPDECARB-RXN p (Leave_MNXR102190_p)
   Leave_OROTIDINE-5-PHOSPHATE + Leave_PROTON → Leave_CARBON-DIOXIDE + Leave_UMP  (compartment p)
   Genes: Leave_GN7V-65730 or Leave_GN7V-47880 or Leave_GN7V-50831 or Leave_GN7V-51377 or Leave_GN7V-57705 or Leave_GN7V-59686

860. Leave R UMPKI-RXN p (Leave_UMPKI-RXN_p)
   Leave_ATP + Leave_UMP → Leave_ADP + Leave_UDP  (compartment p)
   Genes: Leave_GN7V-54701 or Leave_GN7V-57850

861. Leave R UDPKIN-RXN p (Leave_MNXR101935_p)
   Leave_ATP + Leave_UDP → Leave_ADP + Leave_UTP  (compartment p)
   Genes: Leave_GN7V-52215 or Leave_GN7V-45814 or Leave_GN7V-63860 or Leave_GN7V-56959

862. Leave R PEPDEPHOS-RXN p (Leave_MNXR103371_p)
   Leave_ADP + Leave_PHOSPHO-ENOL-PYRUVATE + Leave_PROTON → Leave_ATP + Leave_PYRUVATE  (compartment p)
   Genes: Leave_GN7V-61371 or Leave_GN7V-45782 or Leave_GN7V-57101 or Leave_GN7V-60279 or Leave_GN7V-62821 or Leave_GN7V-56812 or Leave_GN7V-44387 or Leave_GN7V-55915 or Leave_GN7V-61721 or Leave_GN7V-49766 or Leave_GN7V-59270 or Leave_GN7V-43480 or Leave_GN7V-49119 or Leave_GN7V-61073 or Leave_GN7V-53913 or Leave_GN7V-48333 or Leave_GN7V-42312 or Leave_GN7V-60240 or Leave_GN7V-54240 or Leave_GN7V-53932 or Leave_GN7V-44234 or Leave_GN7V-47703 or Leave_GN7V-59698 or Leave_GN7V-47290 or Leave_GN7V-62456 or Leave_GN7V-41536 or Leave_GN7V-53109 or Leave_GN7V-52693 or Leave_GN7V-46462 or Leave_GN7V-66392 or Leave_GN7V-66640

863. Leave R 2.7.1.148-RXN p (Leave_MNXR153164_p)
   Leave_4-CYTIDINE-5-DIPHOSPHO-2-C + Leave_ATP → Leave_2-PHOSPHO-4-CYTIDINE-5-DIPHOSPHO-2-C-MET + Leave_ADP + Leave_PROTON  (compartment p)
   Genes: Leave_GN7V-40941 or Leave_GN7V-52484 or Leave_GN7V-60062

864. Leave R RXN0-302 p (Leave_MNXR101424_p)
   Leave_2-PHOSPHO-4-CYTIDINE-5-DIPHOSPHO-2-C-MET → Leave_2C-METH-D-ERYTHRITOL-CYCLODIPHOSPHATE + Leave_CMP  (compartment p)
   Genes: Leave_GN7V-56529 or Leave_GN7V-57847

865. Leave R RXN0-882 p (Leave_MNXR112205_p)
   Leave_2C-METH-D-ERYTHRITOL-CYCLODIPHOSPHATE + Leave_PROTON + 2 Leave_Reduced-ferredoxins → Leave_HYDROXY-METHYL-BUTENYL-DIP + 2 Leave_Oxidized-ferredoxins + Leave_WATER  (compartment p)
   Genes: Leave_GN7V-46685 or Leave_GN7V-56149

866. Leave R RXN-9549 p (Leave_MNXR147398_p)
   Leave_Palmitoyl-ACPs + Leave_WATER → Leave_ACP + Leave_PALMITATE + Leave_PROTON  (compartment p)
   Genes: Leave_GN7V-66555

867. Leave R PROLINE-MULTI p (Leave_PROLINE-MULTI_p)
   Leave_ATP + Leave_GLT + Leave_NADPH + Leave_PROTON → Leave_ADP + Leave L-GLUTAMATE GAMMA-SEMIALDEHYDE + Leave_NADP + Leave_Pi  (compartment p)

868. Leave R SPONTPRO-RXN p (Leave_MNXR153703_p)
   Leave L-DELTA1-PYRROLINE 5-CARBOXYLATE + Leave_PROTON + Leave_WATER ⇌ Leave L-GLUTAMATE GAMMA-SEMIALDEHYDE  (compartment p)

869. Leave R PHOSGLYPHOS-RXN p (Leave_MNXR102538_p)
   Leave_ATP + Leave_G3P ⇌ Leave_ADP + Leave_DPG  (compartment p)
   Genes: Leave_GN7V-41144 or Leave_GN7V-48188 or Leave_GN7V-48876 or Leave_GN7V-51855 or Leave_GN7V-54103 or Leave_GN7V-62886

870. Leave R PYRROLINECARBREDUCT-RXN-NADP p (Leave_PYRROLINECARBREDUCT-RXN-NADP_p)
   Leave L-DELTA1-PYRROLINE 5-CARBOXYLATE + Leave_NADPH + 2 Leave_PROTON → Leave_NADP + Leave_PRO  (compartment p)
   Genes: Leave_GN7V-47126 or Leave_GN7V-56268

871. Leave R RXN-5282 p (Leave_MNXR145696_p)
   Leave_Mg-PROTOPORPHYRIN-MONOMETHYL-ESTER + Leave_NADPH + Leave_OXYGEN-MOLECULE + Leave_PROTON → Leave_13-HYDROXY-MAGNESIUM-PROTOPORP + Leave_NADP + Leave_WATER  (compartment p)
   Genes: Leave_GN7V-65070 or Leave_GN7V-67011 or Leave_GN7V-47932 or Leave_GN7V-64080

872. Leave R RXN0-5114 p (Leave_MNXR103260_p)
   Leave_3-P-SERINE + Leave_WATER → Leave_Pi + Leave_SER  (compartment p)
   Genes: Leave_GN7V-61152 or Leave_GN7V-64505

873. Leave R RXN0-2382 p (Leave_MNXR146597_p)
   Leave_INDOLE + Leave_SER → Leave_TRP + Leave_WATER  (compartment p)
   Genes: Leave_GN7V-56753 or Leave_GN7V-56577 or Leave_GN7V-63395 or Leave_GN7V-49636 or Leave_GN7V-59000 or Leave_GN7V-53307 or Leave_GN7V-43081 or Leave_GN7V-50066

874. Leave R RXN1F-20 p (Leave_MNXR145693_p)
   Leave_ATP + Leave_Mg+2 + Leave PROTOPORPHYRIN IX + Leave_WATER → Leave_ADP + Leave_Mg-PROTOPORPHYRIN + 3 Leave_PROTON + Leave_Pi  (compartment p)
   Genes: Leave_GN7V-42998 or Leave_GN7V-47184 or Leave_GN7V-47678 or Leave_GN7V-50214 or Leave_GN7V-51355 or Leave_GN7V-53438 or Leave_GN7V-56962 or Leave_GN7V-58834 or Leave_GN7V-59948 or Leave_GN7V-63381 or Leave_GN7V-64120

875. Leave R RXN-5283 p (Leave_MNXR101719_p)
   Leave_13-HYDROXY-MAGNESIUM-PROTOPORP + Leave_NADPH + Leave_OXYGEN-MOLECULE + Leave_PROTON → Leave_131-OXO-MAGNESIUM-PROTOPORPHYRIN-IX-13-M + Leave_NADP + 2 Leave_WATER  (compartment p)
   Genes: Leave_GN7V-65070 or Leave_GN7V-67011 or Leave_GN7V-47932 or Leave_GN7V-64080

876. Leave R RXN-5284 p (Leave_MNXR145690_p)
   Leave_131-OXO-MAGNESIUM-PROTOPORPHYRIN-IX-13-M + Leave_NADPH + Leave_OXYGEN-MOLECULE → Leave_DIVINYL-PROTOCHLOROPHYLLIDE-A + Leave_NADP + 2 Leave_WATER  (compartment p)
   Genes: Leave_GN7V-65070 or Leave_GN7V-67011 or Leave_GN7V-47932 or Leave_GN7V-64080

877. Leave R SEDOHEPTULOSE-BISPHOSPHATASE-RXN p (Leave_MNXR146378_p)
   Leave_D-SEDOHEPTULOSE-1-7-P2 + Leave_WATER → Leave_D-SEDOHEPTULOSE-7-P + Leave_Pi  (compartment p)
   Genes: Leave_GN7V-66369 or Leave_GN7V-47853 or Leave_GN7V-51593

878. Leave R TRANSALDOL-RXN p (Leave_MNXR146503_p)
   Leave_D-SEDOHEPTULOSE-7-P + Leave_GAP ⇌ Leave_ERYTHROSE-4P + Leave_FRUCTOSE-6P  (compartment p)
   Genes: Leave_GN7V-52131 or Leave_GN7V-41794 or Leave_GN7V-66137 or Leave_GN7V-43275 or Leave_GN7V-44281 or Leave_GN7V-47685 or Leave_GN7V-48576 or Leave_GN7V-49673 or Leave_GN7V-53793 or Leave_GN7V-58562 or Leave_GN7V-59280 or Leave_GN7V-60743 or Leave_GN7V-63550 or Leave_GN7V-64056

879. Leave R SEDOBISALDOL-RXN p (Leave_MNXR146785_p)
   Leave_DIHYDROXY-ACETONE-PHOSPHATE + Leave_ERYTHROSE-4P → Leave_D-SEDOHEPTULOSE-1-7-P2  (compartment p)

880. Leave R 6PFRUCTPHOS-RXN p (Leave_MNXR145952_p)
   Leave_ATP + Leave_FRUCTOSE-6P → Leave_ADP + Leave_FRUCTOSE-16-DIPHOSPHATE + Leave_PROTON  (compartment p)
   Genes: Leave_GN7V-65207 or Leave_GN7V-65792 or Leave_GN7V-66059 or Leave_GN7V-66538 or Leave_GN7V-66593 or Leave_GN7V-66703 or Leave_GN7V-42242 or Leave_GN7V-44356 or Leave_GN7V-45920 or Leave_GN7V-46025 or Leave_GN7V-46497 or Leave_GN7V-46717 or Leave_GN7V-47824 or Leave_GN7V-48632 or Leave_GN7V-50393 or Leave_GN7V-52061 or Leave_GN7V-52451 or Leave_GN7V-52576 or Leave_GN7V-52637 or Leave_GN7V-55844 or Leave_GN7V-56956 or Leave_GN7V-58595 or Leave_GN7V-62507

881. Leave R RXN-7658 p (Leave_MNXR112253_p)
   Leave_GERANYLGERANYL-PP + Leave_NADPH + Leave_PROTON → Leave_CPD-7002 + Leave_NADP  (compartment p)

882. Leave R RXN-7659 p (Leave_MNXR112254_p)
   Leave_CPD-7002 + Leave_NADPH + Leave_PROTON → Leave_CPD-7003 + Leave_NADP  (compartment p)

883. Leave R RXN-7660 p (Leave_MNXR112255_p)
   Leave_CPD-7003 + Leave_NADPH + Leave_PROTON → Leave_NADP + Leave_PHYTYL-PYROPHOSPHATE  (compartment p)

884. Leave R RXN-7674 p (Leave_MNXR153197_p)
   Leave_CPD-7014 + Leave_PHYTYL-PYROPHOSPHATE + Leave_PROTON → Leave_CHLOROPHYLL-B + Leave_PPI  (compartment p)

885. Leave R RXN-7676 p (Leave_MNXR121997_p)
   Leave_CHLOROPHYLLIDE-A + Leave_NADPH + Leave_OXYGEN-MOLECULE + 2 Leave_PROTON → Leave_CPD-7015 + Leave_NADP + Leave_WATER  (compartment p)
   Genes: Leave_GN7V-45673 or Leave_GN7V-48871 or Leave_GN7V-51149 or Leave_GN7V-59185 or Leave_GN7V-61387

886. Leave R RXN-7677 p (Leave_MNXR150179_p)
   Leave_CPD-7015 + Leave_NADPH + Leave_OXYGEN-MOLECULE + Leave_PROTON → Leave_CPD-7014 + Leave_NADP + 2 Leave_WATER  (compartment p)
   Genes: Leave_GN7V-45673 or Leave_GN7V-48871 or Leave_GN7V-51149 or Leave_GN7V-59185 or Leave_GN7V-61387

887. Leave R THRESYN-RXN p (Leave_MNXR104846_p)
   Leave_O-PHOSPHO-L-HOMOSERINE + Leave_WATER → Leave_Pi + Leave_THR  (compartment p)
   Genes: Leave_GN7V-43320 or Leave_GN7V-56345 or Leave_GN7V-61626

888. Leave R THREDEHYD-RXN p (Leave_MNXR104714_p)
   Leave_THR → Leave_2-OXOBUTANOATE + Leave_AMMONIUM  (compartment p)
   Genes: Leave_GN7V-48749 or Leave_GN7V-54243

889. Leave R RXN-7800 p (Leave_MNXR102180_p)
   Leave_CPD-7100 + Leave_PROTON → Leave_2K-4CH3-PENTANOATE + Leave_CARBON-DIOXIDE  (compartment p)

890. Leave R RXN-7978 p (Leave_MNXR110670_p)
   Leave_CPD1F-130 + Leave_NADPH + Leave_OXYGEN-MOLECULE + Leave_PROTON → Leave_CPD1F-131 + Leave_NADP + Leave_WATER  (compartment p)
   Genes: Leave_GN7V-65084 or Leave_GN7V-65254 or Leave_GN7V-40637 or Leave_GN7V-42136 or Leave_GN7V-52084 or Leave_GN7V-52462 or Leave_GN7V-52835 or Leave_GN7V-55112 or Leave_GN7V-55376 or Leave_GN7V-55781 or Leave_GN7V-59812 or Leave_GN7V-62904 or Leave_GN7V-64166

891. Leave R RXN-7979 p (Leave_MNXR110671_p)
   Leave_CPD1F-131 + Leave_NADPH + Leave_OXYGEN-MOLECULE + Leave_PROTON → Leave_CPD1F-133 + Leave_NADP + Leave_WATER  (compartment p)
   Genes: Leave_GN7V-65084 or Leave_GN7V-65254 or Leave_GN7V-40637 or Leave_GN7V-42136 or Leave_GN7V-52084 or Leave_GN7V-52462 or Leave_GN7V-52835 or Leave_GN7V-55112 or Leave_GN7V-55376 or Leave_GN7V-55781 or Leave_GN7V-59812 or Leave_GN7V-62904 or Leave_GN7V-64166

892. Leave R RXN-7985 p (Leave_MNXR151638_p)
   Leave_ASCORBATE + Leave_CPD1F-131 + Leave_PROTON → Leave_CPD1F-130 + Leave_L-DEHYDRO-ASCORBATE + Leave_WATER  (compartment p)
   Genes: Leave_GN7V-65985 or Leave_GN7V-66458 or Leave_GN7V-49579 or Leave_GN7V-62943

893. Leave R RXN-9531 p (Leave_MNXR149079_p)
   Leave_Decanoyl-ACPs + Leave_MALONYL-ACP + Leave_PROTON → Leave_3-oxo-dodecanoyl-ACPs + Leave_ACP + Leave_CARBON-DIOXIDE  (compartment p)
   Genes: Leave_GN7V-56671 or Leave_GN7V-63542 or Leave_GN7V-67204

894. Leave R RXN-9532 p (Leave_MNXR122850_p)
   Leave_3-oxo-dodecanoyl-ACPs + Leave_NADPH + Leave_PROTON → Leave_NADP + Leave_R-3-hydroxydodecanoyl-ACPs  (compartment p)

895. Leave R RXN-9533 p (Leave_MNXR122851_p)
   Leave_R-3-hydroxydodecanoyl-ACPs → Leave_Dodec-2-enoyl-ACPs + Leave_WATER  (compartment p)

896. Leave R RXN-9661 p (Leave_MNXR148943_p)
   Leave_Dodec-2-enoyl-ACPs + Leave_NADH + Leave_PROTON → Leave_Dodecanoyl-ACPs + Leave_NAD  (compartment p)
   Genes: Leave_GN7V-46389 or Leave_GN7V-45053 or Leave_GN7V-40755 or Leave_GN7V-51787

897. Leave R RXN-9535 p (Leave_MNXR148951_p)
   Leave_Dodecanoyl-ACPs + Leave_MALONYL-ACP + Leave_PROTON → Leave_3-oxo-myristoyl-ACPs + Leave_ACP + Leave_CARBON-DIOXIDE  (compartment p)
   Genes: Leave_GN7V-56671 or Leave_GN7V-63542 or Leave_GN7V-67204

898. Leave R RXN-9536 p (Leave_MNXR152662_p)
   Leave_3-oxo-myristoyl-ACPs + Leave_NADPH + Leave_PROTON → Leave_NADP + Leave_R-3-hydroxymyristoyl-ACPs  (compartment p)

899. Leave R RXN-9537 p (Leave_MNXR152625_p)
   Leave_R-3-hydroxymyristoyl-ACPs → Leave_Tetradec-2-enoyl-ACPs + Leave_WATER  (compartment p)

900. Leave R RXN-9662 p (Leave_MNXR149083_p)
   Leave_NADH + Leave_PROTON + Leave_Tetradec-2-enoyl-ACPs → Leave_Myristoyl-ACPs + Leave_NAD  (compartment p)
   Genes: Leave_GN7V-46389 or Leave_GN7V-45053 or Leave_GN7V-40755 or Leave_GN7V-51787

901. Leave R RXN-9539 p (Leave_MNXR149089_p)
   Leave_MALONYL-ACP + Leave_Myristoyl-ACPs + Leave_PROTON → Leave_3-oxo-palmitoyl-ACPs + Leave_ACP + Leave_CARBON-DIOXIDE  (compartment p)
   Genes: Leave_GN7V-56671 or Leave_GN7V-63542 or Leave_GN7V-67204

902. Leave R RXN-9540 p (Leave_MNXR122852_p)
   Leave_3-oxo-palmitoyl-ACPs + Leave_NADPH + Leave_PROTON → Leave_NADP + Leave_R-3-Hydroxypalmitoyl-ACPs  (compartment p)

903. Leave R 4.2.1.61-RXN p (Leave_MNXR115600_p)
   Leave_R-3-Hydroxypalmitoyl-ACPs → Leave_2-Hexadecenoyl-ACPs + Leave_WATER  (compartment p)

904. Leave R RXN-9663 p (Leave_MNXR149093_p)
   Leave_2-Hexadecenoyl-ACPs + Leave_NADH + Leave_PROTON → Leave_NAD + Leave_Palmitoyl-ACPs  (compartment p)
   Genes: Leave_GN7V-46389 or Leave_GN7V-45053 or Leave_GN7V-40755 or Leave_GN7V-51787

905. Leave R RXN-9632 p (Leave_MNXR150059_p)
   Leave_MALONYL-COA + Leave_PROTON + Leave_Palmitoyl-ACPs → Leave_3-oxo-stearoyl-ACPs + Leave_CARBON-DIOXIDE + Leave_CO-A  (compartment p)

906. Leave R RXN-9633 p (Leave_MNXR122911_p)
   Leave_3-oxo-stearoyl-ACPs + Leave_NADPH + Leave_PROTON → Leave_NADP + Leave_R-3-hydroxystearoyl-ACPs  (compartment p)

907. Leave R RXN-9634 p (Leave_MNXR122912_p)
   Leave_R-3-hydroxystearoyl-ACPs → Leave_Octadec-2-enoyl-ACPs + Leave_WATER  (compartment p)

908. Leave R MALONYL-COA-ACP-TRANSACYL-RXN p (Leave_MNXR145556_p)
   Leave_ACP + Leave_MALONYL-COA → Leave_CO-A + Leave_MALONYL-ACP  (compartment p)
   Genes: Leave_GN7V-66194 or Leave_GN7V-52895 or Leave_GN7V-62419

909. Leave R RXN-9660 p (Leave_MNXR122930_p)
   Leave_NADH + Leave_PROTON + Leave_Trans-D2-decenoyl-ACPs → Leave_Decanoyl-ACPs + Leave_NAD  (compartment p)
   Genes: Leave_GN7V-46389 or Leave_GN7V-45053 or Leave_GN7V-40755 or Leave_GN7V-51787

910. Leave R RXN0-1461 p (Leave_MNXR96880_p)
   Leave COPROPORPHYRINOGEN III + Leave_OXYGEN-MOLECULE + 2 Leave_PROTON → 2 Leave_CARBON-DIOXIDE + Leave_PROTOPORPHYRINOGEN + 2 Leave_WATER  (compartment p)
   Genes: Leave_GN7V-53535

911. Leave R PROTOPORGENOXI-RXN p (Leave_MNXR103132_p)
   3 Leave_OXYGEN-MOLECULE + Leave_PROTOPORPHYRINOGEN → 3 Leave_HYDROGEN-PEROXIDE + Leave PROTOPORPHYRIN IX  (compartment p)
   Genes: Leave_GN7V-66107 or Leave_GN7V-43672 or Leave_GN7V-55416 or Leave_GN7V-57197

912. Leave R RXN0-884-NADP p (Leave_RXN0-884-NADP_p)
   Leave_HYDROXY-METHYL-BUTENYL-DIP + Leave_NADPH + Leave_PROTON → Leave_CPD-4211 + Leave_NADP + Leave_WATER  (compartment p)
   Genes: Leave_GN7V-51486 or Leave_GN7V-58447

913. Leave R GPPSYN-RXN p (Leave_MNXR97512_p)
   Leave_CPD-4211 + Leave_DELTA3-ISOPENTENYL-PP → Leave_GERANYL-PP + Leave_PPI  (compartment p)
   Genes: Leave_GN7V-64966 or Leave_GN7V-42704 or Leave_GN7V-44331 or Leave_GN7V-45670 or Leave_GN7V-45865 or Leave_GN7V-50648 or Leave_GN7V-56020 or Leave_GN7V-60540 or Leave_GN7V-60750

914. Leave R FPPSYN-RXN p (Leave_MNXR99634_p)
   Leave_DELTA3-ISOPENTENYL-PP + Leave_GERANYL-PP → Leave_FARNESYL-PP + Leave_PPI  (compartment p)
   Genes: Leave_GN7V-42704 or Leave_GN7V-50648 or Leave_GN7V-56020 or Leave_GN7V-60540 or Leave_GN7V-60750

915. Leave R FARNESYLTRANSTRANSFERASE-RXN p (Leave_MNXR153607_p)
   Leave_DELTA3-ISOPENTENYL-PP + Leave_FARNESYL-PP → Leave_GERANYLGERANYL-PP + Leave_PPI  (compartment p)
   Genes: Leave_GN7V-62203 or Leave_GN7V-54341 or Leave_GN7V-49965 or Leave_GN7V-51775 or Leave_GN7V-53459 or Leave_GN7V-63605 or Leave_GN7V-50523 or Leave_GN7V-62846 or Leave_GN7V-61139 or Leave_GN7V-47377

916. Leave R IPPISOM-RXN p (Leave_MNXR100796_p)
   Leave_DELTA3-ISOPENTENYL-PP ⇌ Leave_CPD-4211  (compartment p)
   Genes: Leave_GN7V-65186 or Leave_GN7V-40787 or Leave_GN7V-52738

917. Leave R RXN0-884-NAD p (Leave_RXN0-884-NAD_p)
   Leave_HYDROXY-METHYL-BUTENYL-DIP + Leave_NADH + Leave_PROTON → Leave_CPD-4211 + Leave_NAD + Leave_WATER  (compartment p)
   Genes: Leave_GN7V-51486 or Leave_GN7V-58447

918. Leave R RXN1F-10 p (Leave_MNXR146096_p)
   Leave_MONO-VINYL-PROTOCHLOROPHYLLIDE-A + Leave_NADPH + Leave_PROTON → Leave_CHLOROPHYLLIDE-A + Leave_NADP  (compartment p)
   Genes: Leave_GN7V-61955 or Leave_GN7V-63065 or Leave_GN7V-46454

919. Leave R RXN1F-72 p (Leave_MNXR151371_p)
   Leave_DIVINYL-PROTOCHLOROPHYLLIDE-A + Leave_NADPH + Leave_PROTON → Leave_MONO-VINYL-PROTOCHLOROPHYLLIDE-A + Leave_NADP  (compartment p)

920. Leave R SHIKIMATE-5-DEHYDROGENASE-RXN p (Leave_MNXR104378_p)
   Leave_3-DEHYDRO-SHIKIMATE + Leave_NADPH + Leave_PROTON → Leave_NADP + Leave_SHIKIMATE  (compartment p)
   Genes: Leave_GN7V-58930 or Leave_GN7V-59393 or Leave_GN7V-52609 or Leave_GN7V-63374 or Leave_GN7V-64219

921. Leave R SHIKIMATE-KINASE-RXN p (Leave_MNXR104379_p)
   Leave_ATP + Leave_SHIKIMATE → Leave_ADP + Leave_PROTON + Leave_SHIKIMATE-5P  (compartment p)
   Genes: Leave_GN7V-65606 or Leave_GN7V-45203 or Leave_GN7V-45384 or Leave_GN7V-49437 or Leave_GN7V-60907 or Leave_GN7V-64216

922. Leave R 2.5.1.19-RXN p (Leave_MNXR103226_p)
   Leave_PHOSPHO-ENOL-PYRUVATE + Leave_SHIKIMATE-5P → Leave_3-ENOLPYRUVYL-SHIKIMATE-5P + Leave_Pi  (compartment p)
   Genes: Leave_GN7V-40920 or Leave_GN7V-63136

923. Leave R CHORISMATE-SYNTHASE-RXN p (Leave_MNXR96709_p)
   Leave_3-ENOLPYRUVYL-SHIKIMATE-5P → Leave_CHORISMATE + Leave_Pi  (compartment p)
   Genes: Leave_GN7V-44644 or Leave_GN7V-61495

924. Leave R ANTHRANSYN-RXN p (Leave_MNXR95843_p)
   Leave_CHORISMATE + Leave_GLN → Leave_ANTHRANILATE + Leave_GLT + Leave_PROTON + Leave_PYRUVATE  (compartment p)
   Genes: Leave_GN7V-45120 or Leave_GN7V-56903 or Leave_GN7V-56264 or Leave_GN7V-48501 or Leave_GN7V-54463 or Leave_GN7V-60775 or Leave_GN7V-64325

925. Leave R SULFATE-ADENYLYLTRANS-RXN p (Leave_MNXR104240_p)
   Leave_ATP + Leave_PROTON + Leave_SULFATE → Leave_APS + Leave_PPI  (compartment p)
   Genes: Leave_GN7V-45513 or Leave_GN7V-49196 or Leave_GN7V-48687 or Leave_GN7V-45934

926. Leave R UROGENDECARBOX-RXN p (Leave_MNXR105140_p)
   4 Leave_PROTON + Leave_UROPORPHYRINOGEN-III → 4 Leave_CARBON-DIOXIDE + Leave COPROPORPHYRINOGEN III  (compartment p)
   Genes: Leave_GN7V-57544 or Leave_GN7V-43289 or Leave_GN7V-54253 or Leave_GN7V-54443

927. Leave R GLUTAMATE-N-ACETYLTRANSFERASE-RXN p (Leave_MNXR102221_p)
   Leave_GLT + Leave_N-ALPHA-ACETYLORNITHINE → Leave_ACETYL-GLU + Leave_L-ORNITHINE  (compartment p)
   Genes: Leave_GN7V-61709 or Leave_GN7V-55969 or Leave_GN7V-66797

928. Leave R ACETYLGLUTKIN-RXN p (Leave_MNXR95256_p)
   Leave_ACETYL-GLU + Leave_ATP → Leave_ADP + Leave_N-ACETYL-GLUTAMYL-P  (compartment p)
   Genes: Leave_GN7V-44718 or Leave_GN7V-50905

929. Leave R GLUTCYSLIG-RXN p (Leave_MNXR100074_p)
   Leave_ATP + Leave_CYS + Leave_GLT → Leave_ADP + Leave_L-GAMMA-GLUTAMYLCYSTEINE + Leave_PROTON + Leave_Pi  (compartment p)
   Genes: Leave_GN7V-42793 or Leave_GN7V-51445 or Leave_GN7V-54360 or Leave_GN7V-59722

930. Leave R N-ACETYLTRANSFER-RXN p (Leave_MNXR95259_p)
   Leave_ACETYL-COA + Leave_GLT → Leave_ACETYL-GLU + Leave_CO-A + Leave_PROTON  (compartment p)
   Genes: Leave_GN7V-51446 or Leave_GN7V-61709 or Leave_GN7V-55757 or Leave_GN7V-60143 or Leave_GN7V-53967 or Leave_GN7V-41618 or Leave_GN7V-55969 or Leave_GN7V-66797

931. Leave R PREPHENATE-TRANSAMINE-RXN p (Leave_MNXR149850_p)
   Leave_2-KETOGLUTARATE + Leave_CPD-659 ⇌ Leave_GLT + Leave_PREPHENATE  (compartment p)
   Genes: Leave_GN7V-55492 or Leave_GN7V-63780 or Leave_GN7V-48344 or Leave_GN7V-50509 or Leave_GN7V-62172 or Leave_GN7V-48800

932. Leave R CHORISMATEMUT-RXN p (Leave_MNXR153201_p)
   Leave_CHORISMATE ⇌ Leave_PREPHENATE  (compartment p)
   Genes: Leave_GN7V-45275 or Leave_GN7V-45615 or Leave_GN7V-46501 or Leave_GN7V-48809 or Leave_GN7V-52517 or Leave_GN7V-54594 or Leave_GN7V-55406 or Leave_GN7V-58256 or Leave_GN7V-63093 or Leave_GN7V-64424

933. Leave R PSERTRANSAM-RXN p (Leave_MNXR103225_p)
   Leave_3-P-HYDROXYPYRUVATE + Leave_GLT → Leave_2-KETOGLUTARATE + Leave_3-P-SERINE  (compartment p)
   Genes: Leave_GN7V-66217 or Leave_GN7V-40719 or Leave_GN7V-59955 or Leave_GN7V-62985

934. Leave R F16ALDOLASE-RXN p (Leave_MNXR153520_p)
   Leave_FRUCTOSE-16-DIPHOSPHATE ⇌ Leave_DIHYDROXY-ACETONE-PHOSPHATE + Leave_GAP  (compartment p)
   Genes: Leave_GN7V-64230 or Leave_GN7V-58287 or Leave_GN7V-51992 or Leave_GN7V-61737 or Leave_GN7V-51502 or Leave_GN7V-56214 or Leave_GN7V-58257 or Leave_GN7V-50120 or Leave_GN7V-55582 or Leave_GN7V-48939 or Leave_GN7V-48629 or Leave_GN7V-52776 or Leave_GN7V-44396 or Leave_GN7V-52823 or Leave_GN7V-40724

935. Leave R TRIOSEPISOMERIZATION-RXN p (Leave_MNXR146574_p)
   Leave_GAP ⇌ Leave_DIHYDROXY-ACETONE-PHOSPHATE  (compartment p)
   Genes: Leave_GN7V-41195 or Leave_GN7V-43566 or Leave_GN7V-43698 or Leave_GN7V-44268 or Leave_GN7V-44948 or Leave_GN7V-49009

936. Leave R PGLUCISOM-RXN p (Leave_MNXR145970_p)
   Leave_GLC-6-P ⇌ Leave_FRUCTOSE-6P  (compartment p)
   Genes: Leave_GN7V-56508 or Leave_GN7V-49500 or Leave_GN7V-43227 or Leave_GN7V-59974 or Leave_GN7V-47550

937. Leave R RXN-Mg-PROTOPORPHYRIN-METHYLESTER-SYN p (Leave_RXN-Mg-PROTOPORPHYRIN-METHYLESTER-SYN_p)
   Leave_Mg-PROTOPORPHYRIN + Leave_S-ADENOSYLMETHIONINE → Leave_ADENOSYL-HOMO-CYS + Leave_Mg-PROTOPORPHYRIN-MONOMETHYL-ESTER  (compartment p)
   Genes: Leave_GN7V-66228 or Leave_GN7V-61878 or Leave_GN7V-63594

938. Leave R SERINE-O-ACETTRAN-RXN p (Leave_MNXR104275_p)
   Leave_ACETYL-COA + Leave_SER → Leave_ACETYLSERINE + Leave_CO-A  (compartment p)
   Genes: Leave_GN7V-44308 or Leave_GN7V-44907 or Leave_GN7V-51161 or Leave_GN7V-52357 or Leave_GN7V-53129 or Leave_GN7V-54891 or Leave_GN7V-55149 or Leave_GN7V-57443 or Leave_GN7V-62125 or Leave_GN7V-63283 or Leave_GN7V-63617 or Leave_GN7V-63880

939. Leave R ACSERLY-RXN p (Leave_MNXR97007_p)
   Leave_ACETYLSERINE + Leave_HS → Leave_ACET + Leave_CYS + Leave_PROTON  (compartment p)
   Genes: Leave_GN7V-50667 or Leave_GN7V-42479 or Leave_GN7V-51730 or Leave_GN7V-63511 or Leave_GN7V-57535 or Leave_GN7V-44668 or Leave_GN7V-56155 or Leave_GN7V-49692 or Leave_GN7V-42488 or Leave_GN7V-63010 or Leave_GN7V-52588 or Leave_GN7V-63498 or Leave_GN7V-47216 or Leave_GN7V-42587 or Leave_GN7V-47574 or Leave_GN7V-54571 or Leave_GN7V-56201 or Leave_GN7V-48837 or Leave_GN7V-58988

940. Leave R CMPKI-RXN p (Leave_CMPKI-RXN_p)
   Leave_ATP + Leave_CMP → Leave_ADP + Leave_CDP  (compartment p)
   Genes: Leave_GN7V-54701 or Leave_GN7V-57850

941. Leave R ACETYL-COA-CARBOXYLTRANSFER-RXN p (Leave_MNXR95219_p)
   Leave_ACETYL-COA + Leave_ATP + Leave_HCO3 → Leave_ADP + Leave_MALONYL-COA + Leave_PROTON + Leave_Pi  (compartment p)
   Genes: Leave_GN7V-45360 or Leave_GN7V-61331 or Leave_GN7V-48703 or Leave_GN7V-53174 or Leave_GN7V-42384 or Leave_GN7V-64177 or Leave_GN7V-63156 or Leave_GN7V-44892 or Leave_GN7V-62788 or Leave_GN7V-42756 or Leave_GN7V-54808 or Leave_GN7V-41209 or Leave_GN7V-58839 or Leave_GN7V-46696 or Leave_GN7V-64824 or Leave_GN7V-65108 or Leave_GN7V-66203 or Leave_GN7V-66686 or Leave_GN7V-66858 or Leave_GN7V-66982

942. Leave R AIRS-RXN p (Leave_MNXR108734_p)
   Leave_5-PHOSPHORIBOSYL-N-FORMYLGLYCINEAMIDINE + Leave_ATP → Leave_5-PHOSPHORIBOSYL-5-AMINOIMIDAZOLE + Leave_ADP + Leave_PROTON + Leave_Pi  (compartment p)
   Genes: Leave_GN7V-55901 or Leave_GN7V-58031

943. Leave R ASPARTATEKIN-RXN p (Leave_MNXR96085_p)
   Leave_ATP + Leave_L-ASPARTATE → Leave_ADP + Leave_L-BETA-ASPARTYL-P  (compartment p)
   Genes: Leave_GN7V-42560 or Leave_GN7V-43545 or Leave_GN7V-44712 or Leave_GN7V-49052 or Leave_GN7V-54425 or Leave_GN7V-60591 or Leave_GN7V-64126

944. Leave R GLY3KIN-RXN p (Leave_MNXR100328_p)
   Leave_ATP + Leave_GLYCERATE → Leave_ADP + Leave_G3P + Leave_PROTON  (compartment p)
   Genes: Leave_GN7V-41514 or Leave_GN7V-45904

945. Leave R PHOSPHORIBULOKINASE-RXN p (Leave_MNXR103217_p)
   Leave_ATP + Leave_RIBULOSE-5P → Leave_ADP + Leave_D-RIBULOSE-15-P2 + Leave_PROTON  (compartment p)
   Genes: Leave_GN7V-45042 or Leave_GN7V-46588

946. Leave R RXN-961 p (Leave_MNXR103428_p)
   Leave_D-RIBULOSE-15-P2 + Leave_OXYGEN-MOLECULE → Leave_CPD-67 + Leave_G3P + 2 Leave_PROTON  (compartment p)

947. Leave R SAICARSYN-RXN p (Leave_MNXR108987_p)
   Leave_ATP + Leave_L-ASPARTATE + Leave_PHOSPHORIBOSYL-CARBOXY-AMINOIMIDAZOLE → Leave_ADP + Leave_P-RIBOSYL-4-SUCCCARB-AMINOIMIDAZOLE + Leave_PROTON + Leave_Pi  (compartment p)
   Genes: Leave_GN7V-43873 or Leave_GN7V-64051

948. Leave R AICARSYN-RXN p (Leave_MNXR108966_p)
   Leave_P-RIBOSYL-4-SUCCCARB-AMINOIMIDAZOLE → Leave_AICAR + Leave_FUM  (compartment p)
   Genes: Leave_GN7V-46458 or Leave_GN7V-54955 or Leave_GN7V-64295

949. Leave R AICARTRANSFORM-RXN p (Leave_MNXR115676_p)
   Leave_10-FORMYL-THF + Leave_AICAR → Leave_PHOSPHORIBOSYL-FORMAMIDO-CARBOXAMIDE + Leave_THF  (compartment p)
   Genes: Leave_GN7V-60094 or Leave_GN7V-62502

950. Leave R IMPCYCLOHYDROLASE-RXN p (Leave_MNXR100783_p)
   Leave_PHOSPHORIBOSYL-FORMAMIDO-CARBOXAMIDE → Leave_IMP + Leave_WATER  (compartment p)
   Genes: Leave_GN7V-60094 or Leave_GN7V-62502

951. Leave R UROGENIIISYN-RXN p (Leave_MNXR105139_p)
   Leave_HYDROXYMETHYLBILANE → Leave_UROPORPHYRINOGEN-III + Leave_WATER  (compartment p)
   Genes: Leave_GN7V-57424 or Leave_GN7V-58710

952. Leave R RXN0-2381 p (Leave_MNXR151536_p)
   Leave_INDOLE-3-GLYCEROL-P → Leave_GAP + Leave_INDOLE  (compartment p)
   Genes: Leave_GN7V-56753 or Leave_GN7V-56577 or Leave_GN7V-63395 or Leave_GN7V-49636 or Leave_GN7V-59000 or Leave_GN7V-50066 or Leave_GN7V-43081 or Leave_GN7V-53307

953. Leave R RIB5PISOM-RXN p (Leave_MNXR146354_p)
   Leave_RIBOSE-5P ⇌ Leave_RIBULOSE-5P  (compartment p)
   Genes: Leave_GN7V-65029 or Leave_GN7V-65221 or Leave_GN7V-65586 or Leave_GN7V-44832 or Leave_GN7V-49691 or Leave_GN7V-49897 or Leave_GN7V-51962 or Leave_GN7V-57111

954. Leave R 4.2.1.58-RXN p (Leave_MNXR115599_p)
   Leave_Beta-3-hydroxybutyryl-ACPs → Leave_Crotonyl-ACPs + Leave_WATER  (compartment p)
   Genes: Leave_GN7V-50499 or Leave_GN7V-53944 or Leave_GN7V-64691 or Leave_GN7V-66817 or Leave_GN7V-67236

955. Leave R CELLULOSE-SYNTHASE-UDP-FORMING-RXN c (Leave_CELLULOSE-SYNTHASE-UDP-FORMING-RXN_c)
   Leave_UDP-GLUCOSE → Leave_CELLULOSE + Leave_PROTON + Leave_UDP  (cytosol)
   Genes: Leave_GN7V-65475 or Leave_GN7V-41012 or Leave_GN7V-41082 or Leave_GN7V-42567 or Leave_GN7V-42790 or Leave_GN7V-44026 or Leave_GN7V-44174 or Leave_GN7V-44503 or Leave_GN7V-44858 or Leave_GN7V-44897 or Leave_GN7V-45176 or Leave_GN7V-45179 or Leave_GN7V-45264 or Leave_GN7V-45639 or Leave_GN7V-45903 or Leave_GN7V-46533 or Leave_GN7V-46755 or Leave_GN7V-46950 or Leave_GN7V-47758 or Leave_GN7V-47877 or Leave_GN7V-48070 or Leave_GN7V-48115 or Leave_GN7V-48358 or Leave_GN7V-48919 or Leave_GN7V-49792 or Leave_GN7V-50888 or Leave_GN7V-51037 or Leave_GN7V-51192 or Leave_GN7V-53794 or Leave_GN7V-53955 or Leave_GN7V-53987 or Leave_GN7V-54811 or Leave_GN7V-55070 or Leave_GN7V-55747 or Leave_GN7V-56222 or Leave_GN7V-56713 or Leave_GN7V-57147 or Leave_GN7V-57756 or Leave_GN7V-57979 or Leave_GN7V-58575 or Leave_GN7V-58597 or Leave_GN7V-59794 or Leave_GN7V-60258 or Leave_GN7V-60543 or Leave_GN7V-60598 or Leave_GN7V-61318 or Leave_GN7V-62414 or Leave_GN7V-62938 or Leave_GN7V-62964 or Leave_GN7V-63045 or Leave_GN7V-63252 or Leave_GN7V-63476 or Leave_GN7V-63528

956. Leave R DIAMINOPIMEPIM-RXN p (Leave_MNXR97143_p)
   Leave_LL-DIAMINOPIMELATE ⇌ Leave_MESO-DIAMINOPIMELATE  (compartment p)
   Genes: Leave_GN7V-56552 or Leave_GN7V-62720

957. Leave R IPPISOM-RXN c (Leave_MNXR100796_c)
   Leave_DELTA3-ISOPENTENYL-PP ⇌ Leave_CPD-4211  (cytosol)
   Genes: Leave_GN7V-65186 or Leave_GN7V-40787 or Leave_GN7V-52738

958. Leave R PHENYLALANINE-AMMONIA-LYASE-RXN c (Leave_MNXR106649_c)
   Leave_PHE → Leave_AMMONIUM + Leave_CPD-674  (cytosol)
   Genes: Leave_GN7V-43974 or Leave_GN7V-44073 or Leave_GN7V-49999 or Leave_GN7V-53008 or Leave_GN7V-55390 or Leave_GN7V-61343 or Leave_GN7V-63379 or Leave_GN7V-63870

959. Leave R PHOSPHOGLUCMUT-RXN p (Leave_MNXR145962_p)
   Leave_GLC-1-P ⇌ Leave_GLC-6-P  (compartment p)
   Genes: Leave_GN7V-50206 or Leave_GN7V-55679

960. Leave R PHOSPHOMEVALONATE-KINASE-RXN x (Leave_MNXR146087_x)
   Leave_ATP + Leave_CPD-499 → Leave_ADP + Leave_CPD-641  (compartment x)
   Genes: Leave_GN7V-52565 or Leave_GN7V-63151

961. Leave R DIPHOSPHOMEVALONTE-DECARBOXYLASE-RXN x (Leave_MNXR153392_x)
   Leave_ATP + Leave_CPD-641 → Leave_ADP + Leave_CARBON-DIOXIDE + Leave_DELTA3-ISOPENTENYL-PP + Leave_Pi  (compartment x)
   Genes: Leave_GN7V-40834 or Leave_GN7V-63310

962. Leave R IPPISOM-RXN x (Leave_MNXR100796_x)
   Leave_DELTA3-ISOPENTENYL-PP ⇌ Leave_CPD-4211  (compartment x)
   Genes: Leave_GN7V-65186 or Leave_GN7V-40787 or Leave_GN7V-52738

963. Leave R PRAISOM-RXN p (Leave_MNXR103156_p)
   Leave_N-5-PHOSPHORIBOSYL-ANTHRANILATE ⇌ Leave_CARBOXYPHENYLAMINO-DEOXYRIBULOSE-P  (compartment p)
   Genes: Leave_GN7V-46890 or Leave_GN7V-47929

964. Leave R RXN-14047 c (Leave_MNXR118496_c)
   Leave_CIT → Leave_THREO-DS-ISO-CITRATE  (cytosol)
   Genes: Leave_GN7V-65505 or Leave_GN7V-65581 or Leave_GN7V-66543 or Leave_GN7V-66916 or Leave_GN7V-60027 or Leave_GN7V-52038 or Leave_GN7V-56776 or Leave_GN7V-58050 or Leave_GN7V-55513 or Leave_GN7V-42623 or Leave_GN7V-46281 or Leave_GN7V-54208 or Leave_GN7V-56050 or Leave_GN7V-58920

965. Leave R RXN-14301 c (Leave_MNXR112155_c)
   Leave_MET → Leave_CPD-15056 + Leave_CPD-7671 + Leave_PROTON  (cytosol)
   Genes: Leave_GN7V-46373 or Leave_GN7V-57871 or Leave_GN7V-42135 or Leave_GN7V-64903 or Leave_GN7V-66305

966. Leave R RXN-15121 c (Leave_MNXR114401_c)
   Leave_CPD-15056 → Leave_CPD-16013  (cytosol)

967. Leave R RXN-15125 c (Leave_MNXR104344_c)
   Leave_SER → Leave_2-AMINOACRYLATE + Leave_PROTON + Leave_WATER  (cytosol)
   Genes: Leave_GN7V-64301 or Leave_GN7V-57026

968. Leave R RXN-15124 c (Leave_MNXR114400_c)
   Leave_2-AMINOACRYLATE → Leave_CPD-16015  (cytosol)

969. Leave R RXN0-6491 c (Leave_MNXR123304_c)
   Leave_DI-H-OROTATE + Leave_Ubiquinones → Leave_OROTATE + Leave_Ubiquinols  (cytosol)
   Genes: Leave_GN7V-51930 or Leave_GN7V-62675